CoA synthesis in Klebsiella pneumoniae UHKPC05
Subsystem of AGORA2 Klebsiella pneumoniae UHKPC05, a genome-scale metabolic model of Klebsiella pneumoniae UHKPC05, version 2.01. It holds 13 reactions and 12 genes.
Reactions are grouped by the subsystem they have in other AGORA2 strains.

1. ATP:Pantothenate 4-Phosphotransferase, EC 2.7.1.33
   ATP + pantetheine <-> ADP + H+ + Pantetheine 4-phosphate  (cytoplasm)
   Genes: 1284790.3.4546_7.peg

2. Phosphopantetheine Adenylyltransferase (Ec 2.7.7.3)
   ATP + H+ + Pantetheine 4-phosphate -> Dephospho-CoA + Diphosphate  (cytoplasm)
   Genes: 1284790.3.1975_15.peg

3. Dephospho Coenzyme A Kinase, EC 2.7.1.24
   ATP + Dephospho-CoA -> ADP + CoA + H+  (cytoplasm)
   Genes: 1284790.3.149_12.peg

4. 2 dehydropantoate formaldehyde lyase 3 methyl 2 oxobutanoate forming
   2-Dehydropantoate <-> 3-methyl-2-oxobutanoate + formaldehyde  (cytoplasm)
   Genes: Y968_RS09290

5. 3-methyl-2-oxobutanoate hydroxymethyltransferase, EC 2.1.2.11
   3-methyl-2-oxobutanoate + H2O + 5,10-Methylenetetrahydrofolate -> 2-Dehydropantoate + 5,6,7,8-Tetrahydrofolate  (cytoplasm)
   Genes: 1284790.3.3541.peg

6. 2-dehydropantoate 2-reductase, EC 1.1.1.169
   2-Dehydropantoate + H+ + NADPH -> NADP+ + (R)-Pantoate  (cytoplasm)
   Genes: 1284790.3.3130.peg or 1284790.3.3392.peg

7. pantothenate synthase, EC 6.3.2.1
   beta-alanine + ATP + (R)-Pantoate -> AMP + H+ + (R)-Pantothenate + Diphosphate  (cytoplasm)
   Genes: 1284790.3.3542.peg

8. Pantothenate Kinase, EC 2.7.1.33
   ATP + (R)-Pantothenate -> D-4-Phosphopantothenate + ADP + H+  (cytoplasm)
   Genes: 1284790.3.4546_7.peg

9. Phosphopantothenate-Cysteine Ligase, EC 6.3.2.-, 6.3.2.5
   D-4-Phosphopantothenate + ATP + L-cysteine -> N-((R)-4-Phosphopantothenoyl)-L-cysteine + AMP + H+ + Diphosphate  (cytoplasm)
   Genes: Y968_RS01180

10. Phosphopantothenoylcysteine Decarboxylase, EC 4.1.1.36
   N-((R)-4-Phosphopantothenoyl)-L-cysteine + H+ -> CO2 + Pantetheine 4-phosphate  (cytoplasm)
   Genes: 1284790.3.1980.peg

11. (R)-4-Phosphopantothenate:L-Cysteine Ligase Ec:6.3.2.5
   D-4-Phosphopantothenate + CTP + L-cysteine -> N-((R)-4-Phosphopantothenoyl)-L-cysteine + CMP + H+ + Diphosphate  (cytoplasm)
   Genes: 1284790.3.1980.peg

12. acyl-carrier protein synthase, EC 2.7.8.7
   apoprotein + CoA -> acyl carrier protein + H+ + adenosine 3,5-bismonophosphate(4-)  (cytoplasm)
   Genes: Y968_RS06785

13. [acyl-carrier-protein] phosphodiesterase, EC 3.1.4.14
   acyl carrier protein + H2O -> apoprotein + H+ + Pantetheine 4-phosphate  (cytoplasm)
   Genes: Y968_RS13445

Genes: Y968_RS09290, Y968_RS06785, Y968_RS13445, 1284790.3.149_12.peg, 1284790.3.3130.peg, 1284790.3.3392.peg, 1284790.3.3541.peg, 1284790.3.3542.peg, 1284790.3.4546_7.peg, 1284790.3.1980.peg, Y968_RS01180, 1284790.3.1975_15.peg